One subsystem of Prevotella copri CB7 DSM 18205 (maitevs/proyecto_redes), a genome-scale metabolic model of Segatella copri DSM 18205: 19 reactions and 31 genes.
The model file names no subsystems; reactions are grouped by the subsystem or pathway that their identifiers have in BiGG, VMH, KEGG or MetaCyc, so a group may be only a fragment of its pathway.

1. 3-deoxy-D-arabino-heptulosonate 7-phosphate synthetase, EC 2.5.1.54
   D-Erythrose 4-phosphate + Water + Phosphoenolpyruvate → 2-Dehydro-3-deoxy-D-arabino-heptonate 7-phosphate + Hydrogenphosphate  (cytosol)
   Genes: 537011.5.peg.3661

2. 3-dehydroquinate synthase, EC 4.2.3.4
   2-Dehydro-3-deoxy-D-arabino-heptonate 7-phosphate → 3-Dehydroquinate + Hydrogenphosphate  (cytosol)
   Genes: 537011.5.peg.110 or 537011.5.peg.3610

3. 3-dehydroquinate dehydratase, irreversible, EC 4.2.1.10
   3-Dehydroquinate → 3-Dehydroshikimate + Water  (cytosol)
   Genes: 537011.5.peg.1937 or 537011.5.peg.4276

4. Shikimate dehydrogenase, EC 1.1.1.25, 1.1.1.282
   3-Dehydroshikimate + Proton + Nicotinamide adenine dinucleotide phosphate - reduced ⇌ Nicotinamide adenine dinucleotide phosphate + Shikimate  (cytosol)
   Genes: 537011.5.peg.3558 or 537011.5.peg.59

5. Shikimate kinase, EC 2.7.1.71
   ATP-energy + Shikimate → ADP + Proton + Shikimate 5-phosphate  (cytosol)
   Genes: 537011.5.peg.5222 or 537011.5.peg.991

6. 3-phosphoshikimate 1-carboxyvinyltransferase, EC 2.5.1.19
   Phosphoenolpyruvate + Shikimate 5-phosphate ⇌ 5-O-(1-Carboxyvinyl)-3-phosphoshikimate + Hydrogenphosphate  (cytosol)
   Genes: 537011.5.peg.366 or 537011.5.peg.5091

7. Chorismate synthase, EC 4.2.3.5
   5-O-(1-Carboxyvinyl)-3-phosphoshikimate → Chorismate + Hydrogenphosphate  (cytosol)
   Genes: 537011.5.peg.2325 or 537011.5.peg.3052

8. Anthranilate synthase, EC 4.1.3.27
   Chorismate + L-glutamine → Anthranilate + L-glutamate + Proton + Pyruvate  (cytosol)
   Genes: (537011.5.peg.2763 and 537011.5.peg.2764) or (537011.5.peg.385 and 537011.5.peg.386)

9. Anthranilate phosphoribosyltransferase, EC 2.4.2.18
   Anthranilate + 5-Phospho-alpha-D-ribose 1-diphosphate → Diphosphate + N-(5-Phospho-D-ribosyl)anthranilate  (cytosol)
   Genes: 537011.5.peg.2757 or 537011.5.peg.391

10. Phenylalanine Transaminase, EC 2.6.1.1, 2.6.1.5, 2.6.1.57
   2-Oxoglutarate + L-phenylalanine ⇌ L-glutamate + Keto-phenylpyruvate  (cytosol)
   Genes: 537011.5.2151.peg or 537011.5.3041.peg

11. Tyrosine Transaminase, EC 2.6.1.1, 2.6.1.5, 2.6.1.57
   2-Oxoglutarate + L-tyrosine ⇌ 3-(4-hydroxyphenyl)pyruvate + L-glutamate  (cytosol)
   Genes: 537011.5.2151.peg or 537011.5.3041.peg

12. Chorismate mutase, EC 5.4.99.5
   Chorismate → Prephenate  (cytosol)
   Genes: 537011.5.peg.3661

13. Prephenate dehydratase, EC 4.2.1.51, 4.2.1.91
   Proton + Prephenate → Carbon dioxide + Water + Keto-phenylpyruvate  (cytosol)
   Genes: 537011.5.peg.1294 or 537011.5.peg.3659

14. Prephenate dehydrogenase, EC 1.3.1.12
   Nicotinamide adenine dinucleotide + Prephenate → 3-(4-hydroxyphenyl)pyruvate + Carbon dioxide + Nicotinamide adenine dinucleotide - reduced  (cytosol)
   Genes: 537011.5.peg.1320 or 537011.5.peg.3662

15. PrephenateNADP+ oxidoreductase(decarboxylating), EC 1.3.1.13
   Nicotinamide adenine dinucleotide phosphate + Prephenate → 3-(4-hydroxyphenyl)pyruvate + Carbon dioxide + Nicotinamide adenine dinucleotide phosphate - reduced  (cytosol)
   Genes: 537011.5.peg.1320 or 537011.5.peg.3662

16. Indole-3-glycerol-phosphate synthase, EC 4.1.1.48
   1-(2-Carboxyphenylamino)-1-deoxy-D-ribulose 5-phosphate + Proton → C-(3-Indolyl)-glycerol 3-phosphate + Carbon dioxide + Water  (cytosol)
   Genes: 537011.5.peg.2758 or 537011.5.peg.390

17. Tryptophan synthase (indoleglycerol phosphate), EC 4.2.1.20
   C-(3-Indolyl)-glycerol 3-phosphate + L-serine → Glyceraldehyde 3-phosphate + Water + L-tryptophan  (cytosol)
   Genes: (537011.5.peg.2761 and 537011.5.peg.2762) or (537011.5.peg.387 and 537011.5.peg.388)

18. Tryptophan synthase (indoleglycerol phosphate), EC 4.1.2.8, 4.2.1.20
   C-(3-Indolyl)-glycerol 3-phosphate → Glyceraldehyde 3-phosphate + Indole  (cytosol)
   Genes: (537011.5.peg.2761 and 537011.5.peg.2762) or (537011.5.peg.387 and 537011.5.peg.388)

19. Tryptophan synthase (indole), EC 4.2.1.122, 4.2.1.20
   Indole + L-serine → Water + L-tryptophan  (cytosol)
   Genes: (537011.5.peg.2761 and 537011.5.peg.2762) or (537011.5.peg.387 and 537011.5.peg.388)

Genes: 537011.5.peg.1294, 537011.5.peg.3659, 537011.5.peg.1320, 537011.5.peg.3662, 537011.5.peg.2757, 537011.5.peg.391, 537011.5.peg.2763, 537011.5.peg.2764, 537011.5.peg.385, 537011.5.peg.386, 537011.5.peg.2325, 537011.5.peg.3052, 537011.5.peg.3661, 537011.5.peg.110, 537011.5.peg.3610, 537011.5.peg.1937, 537011.5.peg.4276, 537011.5.peg.2758, 537011.5.peg.390, 537011.5.peg.366, 537011.5.peg.5091, 537011.5.peg.3558, 537011.5.peg.59, 537011.5.peg.5222, 537011.5.peg.991, 537011.5.peg.2761, 537011.5.peg.2762, 537011.5.peg.387, 537011.5.peg.388, 537011.5.2151.peg, 537011.5.3041.peg

Subsystem: Tyrosine, Tryptophan, and Phenylalanine Metabolism